One subsystem of AGORA2 Escherichia coli 2854350, a genome-scale metabolic model of Escherichia coli 2854350, version 2.01: 582 reactions and 111 genes.

- ATP + H2O => ADP + H+ + phosphate in the cytosol. Demand for ATP, Cytosolic, no gene assigned. MetaNetX MNXR892.
- => DNA replication in the cytosol. DNA replication, encoded by EC2854350_RS09200 and EC2854350_RS22360 and unknown genes and (EC2854350_RS14035 or WP_001507647.1) and unknown gene and (EC2854350_RS21765 or WP_001508092.1) and EC2854350_RS23010 and (WP_000290822.1 or EC2854350_RS00015 or EC2854350_RS23675) and (EC2854350_RS18650 or WP_001507933.1) and EC2854350_RS07930 and unknown gene and EC2854350_RS15000 and EC2854350_RS18465 and EC2854350_RS02530 and unknown gene and EC2854350_RS03660 and EC2854350_RS04740 and EC2854350_RS21780 and EC2854350_RS21775 and unknown genes and EC2854350_RS18420.
- => Protein biosynthesis in the cytosol. Protein biosynthesis, encoded by EC2854350_RS07035 and EC2854350_RS00670 and EC2854350_RS00540 and EC2854350_RS16250 and EC2854350_RS12275 and EC2854350_RS00575 and EC2854350_RS00560 and EC2854350_RS23250 and EC2854350_RS00590 and (EC2854350_RS17650 or EC2854350_RS24025) and unknown gene and EC2854350_RS24410 and EC2854350_RS16585 and EC2854350_RS01705 and EC2854350_RS19745 and EC2854350_RS21405 and EC2854350_RS24400 and unknown gene and EC2854350_RS00585 and EC2854350_RS00635 and EC2854350_RS15565 and EC2854350_RS00655 and EC2854350_RS12225 and EC2854350_RS21400 and EC2854350_RS02455 and EC2854350_RS19160 and EC2854350_RS00630 and (EC2854350_RS02750 or EC2854350_RS00565) and EC2854350_RS00640 and EC2854350_RS00580 and EC2854350_RS16235 and EC2854350_RS01720 and EC2854350_RS07880 and EC2854350_RS06845 and EC2854350_RS00620 and (WP_000004432.1 or EC2854350_RS00505) and EC2854350_RS00555 and EC2854350_RS00665 and EC2854350_RS11360 and EC2854350_RS11355 and EC2854350_RS00615 and EC2854350_RS00595 and EC2854350_RS00550 and EC2854350_RS19260 and unknown gene and EC2854350_RS23255 and EC2854350_RS18645 and EC2854350_RS04270 and EC2854350_RS00600 and EC2854350_RS00660 and EC2854350_RS19265 and EC2854350_RS00675 and EC2854350_RS02550 and EC2854350_RS21785 and EC2854350_RS24415 and EC2854350_RS00610 and EC2854350_RS00605 and EC2854350_RS00645 and EC2854350_RS00650 and EC2854350_RS11375 and EC2854350_RS20975 and EC2854350_RS19460 and EC2854350_RS20980 and EC2854350_RS13385 and (EC2854350_RS23015 or EC2854350_RS02755) and EC2854350_RS11385 and EC2854350_RS10960 and EC2854350_RS14945 and unknown gene and EC2854350_RS19465 and EC2854350_RS24765 and EC2854350_RS23245 and EC2854350_RS11370 and EC2854350_RS00625 and EC2854350_RS19965 and EC2854350_RS19750 and EC2854350_RS04750.
- => RNA transcription in the cytosol. RNA transcription, encoded by (WP_000437371.1 or EC2854350_RS18655) and unknown gene and EC2854350_RS14620 and EC2854350_RS23260 and EC2854350_RS16240 and (EC2854350_RS19180 or WP_001031057.1) and EC2854350_RS23265 and unknown gene and (WP_000239730.1 or EC2854350_RS21790) and EC2854350_RS15850 and EC2854350_RS18600 and EC2854350_RS00545 and unknown gene.
Boundary reactions, cytosol, leaves the system: 4-Hydroxy-benzyl alcohol; 5-deoxyribose; 5-Methylthio-D-ribose; S-Adenosyl-4-methylthio-2-oxobutanoate; glycolaldehyde; Hydroquinone; Sodium; Biotin; 5-Deoxyadenosine; glycine betaine; KDO(2)-lipid IV(A) with laurate; [ThiS protein].
Boundary reactions, cytosol, both ways: 4,5-dihydroxy-2,3-pentanedione; Produced biomass; Peptidoglycan polymer (n-1 subunits); 5,6-Dimethylbenzimidazole; Sulfur; Thiocarboxy-[ThiS protein].
Boundary reactions, extracellular space, both ways: 1,5-Diaminopentane; 1-hydroxy S-ibuprofen; 1-hydroxy S-ibuprofen-glucuronide; 1-OH-midazolam-glucuronide; 1-OH-midazolam; 2-Dehydro-3-deoxy-D-gluconate; 2-Demethylmenaquinone 8; 2-hydroxy-atorvastatin-acid / ortho-hydroxy-atorvastatin acid; 2-hydroxy-atorvastatin-acyl-glucuronide; 2-hydroxy-atorvastatin-lactone / ortho-hydroxy-atorvastatin lactone; 2-hydroxy-atorvastatin-lactone-glucuronide; 2-hydroxy-S-ibuprofen; 2-hydroxy S-ibuprofen-glucuronide; 2-Oxobutanoate; 2-Hydroxycarbamazepine; 2-Hydroxy Carbamazepine Glucuronide; 2-Hydroxymetronidazole; 2-Hydroxymetronidazole Glucuronide; L-dopa; 3-hydroxy S-ibuprofen; 3-hydroxy S-ibuprofen-glucuronide; 3-methoxy-acetaminophen; 3-Hydroxycarbamazepine; 3-Hydroxy Carbamazepine Glucuronide; 3-Hydroxydesloratadine; 3-Hydroxydesloratadine Glucuronide; 3-Hydroxy N-Desethylamiodarone (3-Hydroxy_MDEA) (M8); 3-Hydroxy N-Desethylamiodarone Glucuronide (3-Hydroxy_MDEA_Glc) (M15); 3-Hydroxymorphinan; 3-Hydroxymorphinan O-Glucuronide; 4-Aminobutanoate; 4-Aminobenzoate; 4-Dehydroxytempol; 4-Dehydroxytempol 1-O-Glucuronide; 4-OH-midazolam-glucuronide; (4-hydroxyphenyl)acetaldehyde; 4-Hydroxydiclofenac; 4-Hydroxydiclofenac Glucuronide; 4-Hydroxybenzyl Ketoprofen; 4-Hydroxybenzyl Ketoprofen Glucuronide; 4-Hydroxy Levamisole (M1); 4-Hydroxy Levamisole Glucuronide; 4-Hydroxymethamphetamine; 4-Hydroxymethamphetamine Glucuronide; 4-Hydroxypropanolol; 4-Hydroxypropranolol Glucuronide; 4-Hydroxytriazolam; 4-Hydroxy Triazolam Glucuronide; 4-Hydroxyvoriconazole; 4-Hydroxyvoriconazole Glucuronide; 4-OH-midazolam; 5-Aminosalicylic Acid (Mesalamine); 5-Fluorouracil; 5-Methyltetrahydrofolate; 5-Hydroxy-Sulfapyridine; 5-Hydroxy-Sulfapyridine-O-Glucuronide; 5-hydroxy-fluvastatin; 5-hydroxy-fluvastatin-glucuronide; 6-beta-OH-gliclazide; 6-beta-OH-gliclazide-glucuronide; 6-hydroxy-fluvastatin; 6-hydroxy-fluvastatin-glucuronide; 7-Aminoclonazepam; 7-beta-OH-gliclazide; 7-beta-OH-gliclazide-glucuronide; 7-Dehydrochenodeoxycholate; 3alpha,12alpha-Dihydroxy-7-oxo-5beta-cholanate; 7-hydroxy-Efavirenz; 7-hydroxy-Efavirenz Glucuronide; 8,14-Dihydroxyefavirenz; 8,14-Dihydroxyefavirenz Glucuronide; 8-hydroxy-Efavirenz; 8-hydroxy-Efavirenz Glucuronide; chenodeoxycholate; L-cysteate(1-); N-Hydroxylated Phenacetin; N-Hydroxylated Phenacetin Glucuronide; R-6-Hydroxywarfarin; R-6-Hydroxywarfarin Glucuronate; R-7-Hydroxywarfarin; R-7-Hydroxy Warfarin Glucuronate; R-8-Hydroxywarfarin; R-8-Hydroxywarfarin Glucuronate; S-4-Hydroxywarfarin; S-4-Hydroxywarfarin Glucuronate; S-6-Hydroxywarfarin; S-6-Hydroxywarfarin Glucuronate; Acetate; N-Acetyl-5-Aminosalicylic Acid; Acetyl 4-Aminobenzoylglycine; Acetyl 4-Aminobenzoylglycine Glucuronide; Acetoacetate; Acetaldehyde; N-acetyl-D-glucosamine; N-Acetylisoniazid; acetaminophen/ paracetamol; Acetaminophen Glucuronide; Acetaminophen glucuronide; Adenosine; Adenosylcobalamin; 2-Oxoglutarate; D-alanine; L-alanine; L-alanyl-L-aspartate; L-alanyl-L-glutamine; L-alanyl-L-glutamate; L-alanylglycine; L-alanyl-L-histidine; L-alanyl-L-leucine; L-alanyl-L-threonine; Allantoin; 4-Hydroxyalprazolam; 4-Hydroxyalprazolam Glucuronide; Alpha-Hydroxyalprazolam; Alpha-Hydroxyalprazolam Glucuronide; Desmethylalfentanil (AM14); Desmethylalfentanil Glucuronide (AM14 Glucuronide); AM1c (cyclosporine); AM1c-glucuronide (cyclosporine); N-(4-Hydroxyphenyl)Propanamide (AM5); N-(4-Hydroxyphenyl)Propanamide Glucuronide (AM5 Glucuronide); Desmethylnoralfentanil (AM6); Desmethylnoralfentanil Glucuronide (AM6 Glucuronide); Amiodarone; Carboxylamiodarone (M12); Carboxylamiodarone Glucuronide (M19); Amiodarone Glucuronide (M16); 4-Aminobenzoylglycine; 4-Aminobenzoylglycine Glucuronide; Oxidation Product Of M3 M6; Amantadine M6 Glucuronide; 7-Amino Nitrozepam; L-arabinose; Arbutin; L-arginine; L-asparagine; arsenite; arsenate; L-aspartate; atorvastatin-acid; atorvastatin-acyl-glucuronide / G2; atorvastatin-ether-glucuronide -G1; atorvastatin-lactone; atorvastatin-lactone-ether-glucuronide / G3; (Bis-(P-Hydroxyphenyl)-Pyridyl-2-Methane; Bis-(P-Hydroxy-Phenyl)-Pyridyl-2-Methane Glucuronide; BILR 355; BILR M10; BILR M12; BILR M14.
Boundary reactions, extracellular space, both ways: BILR M15; BILR M16; BILR M7; Bosentan; Bosentan Glucuronide; Biotin; Butyrate; butanesulfonate; benzoate; Benzoic Acid Glucuronide; Benzamide; calcium(2+); S-carboxy ibuprofen; S-carboxy ibuprofen glucuronide; Cob(I)alamin; Cob(II)alamin; Carbamazepine; Carbamazepine Glucuronide; Cadmium; CD6168; CD6168 Glucuronide; cellobiose; L-cysteinylglycine; Chloramphenicol; Chloramphenicol 3-Glucuronide; Choline; Cholate; Citrate; Chloride; Celecoxib; Carboxycelecoxib; Carboxycelecoxib Glucuronide; Celecoxib Glucuronide; Clopidogrel Carboxylic Acid; Clopidogrel Acyl-Beta-D-Glucuronide; Carbon dioxide; Co2+; L-Carnitine; cerivastatin-M1; cerivastatin-M23; cytosine; crotonobetaine; Cu2+; cerivastatin-M1-glucuronide; cerivastatin-M23-glucuronide; Cyanate; Cytidine; Clonazepam; Deaminated Amiodarone (M5); Deaminated Amiodarone Glucuronide (M14); 2-deoxyadenosine; Diclofenac; Diclofenac Acyl Glucuronide; deoxycholic acid; Deoxycytidine; Di-N-Desethylamiodarone (DDEA); Di-N-Desethylamiodarone Glucuronide Conjugate (DDEA_Glc); Desmethylastemizole; Desmethylastemozole Glucuronide; Gemcitabine; 2,2-Difluorodeoxyuridine; glycochenodeoxycholate; Deoxyguanosine; 5,6-Dihydro-5-fluorouracil; 2,3-dihydroxicinnamic acid; 3-(2,3-Dihydroxyphenyl)propanoate; Digoxin; Digoxin 16-Glucuronide; Deoxyinosine; Deleobuvir; Deleobuvir Glucuronide; Dimethylamine; Dimethyl sulfide; Dimethyl sulfoxide; 5-O-Desmethyl Donepezil; 6-O-Desmethyldonepezil; Donepezil Metabolite M11; Donepezil Metabolite M12; Donepezil Metabolite M13; Donepezil Metabolite M14; Donepezil Metabolite M9; Etravarine Dihydroxylated (M4, M5, M6); Etravarine Dihydroxylated Glucuronide; Dihydroxyvoriconazole; Dihydroxyvoriconazole Glucuronide; Dopamine; 2-deoxy-D-ribose; Deoxyuridine; Dextrorphan; Dextrorphan O-Glucuronide; Efavirenz; Efavirenz Glucuronide; Eltrombopag; Eltrombopag Glucuronide (M2); Eltrombopag M3 (Glucuronide Conjugate); Eltrombopag M4 (Glucuronide Conjugate); Estradiol c; 17beta-estradiol 3-glucosiduronic acid; Estriol c; 16-Glucuronide-estriol; Estrone cytosol; estrone 3-glucosiduronic acid; Ethanolamine; ethanesulfonate; Ethanol; Ezetimibe; Ezetimibe Glucuronide; formaldehyde; 5-Fluorocytosine; Fe2+; Fe3+; Ferrichrome; Folate; Formate; D-Fructose; D-Fructuronate; L-Fucose 1-phosphate; Fumarate; fluvastatin; fluvstatin-glucuronide; des-isopropyl-dihydro-fluvastatin-tetranor; des-isopropyl-dihydro-fluvastatin-tetranor-glucuronide; D-Glucose 6-phosphate; D-Galactose; D-Galactarate; D-Galactonate; galactitol; D-Galacturonate; D-Glucosamine; gamma-butyrobetaine; glycocholate; glucuronide-conjugate of 3-methoxy-acetaminophen; D-glucose; D-gluconate; D-glucarate(2-); D-glucuronate; L-glutamine; Galantamine; Galantamine Glucuronide; L-glutamate; Glycine; Glycyl-L-asparagine; Glycyl-L-aspartate; glycine betaine; Glycerol; Glycerol 3-phosphate; glycolate; Gly-Cys; Glycyl-L-glutamine; Glycyl-L-glutamate.
Boundary reactions, extracellular space, both ways: Glycylleucine; Glycyl-L-methionine; Glycylphenylalanine; Glycylproline; Glycyl-L-tyrosine; Gemfibrozil; Gemfibrozil 1-O-Beta-Glucuronide; Gemfibrozil M1 (4-Ring Hydroxylated Metabolite); Gemfibrozil M2 (Benzyl Alcohol Metabolite); Gemfibrozil M3 (Benzoic Acid Metabolite); M3 Glucuronide; M2 Glucuronide; M1 Glucuronide; Guanosine; glucuronide-thiomethyl-acetaminophen conjugate; proton; Hydrogen; Water; Hexadecanoate (n-C16:0); hexanesulfonate; Hg2+; L-histidine; Hesperetin; Hesperetin 3,7-Diglucuronide; Hesperetin 3-O-Glucuronide (Aglycone Of Hesperidin); Hesperetin 3-O-Sulfate; Hesperetin 3-O-Glucuronide 7-Sulfate; Hesperetin 7-O-Glucuronide (Aglycone Of Hesperidin); Hesperetin 7-O-Sulfate; Hesperetin 7-O-Glucuronide 3-Sulfate; Hypoxanthine; ibuprofen-S; ibuprofen acyl glucuronide; L-Idonate; L-isoleucine; Indomethacin; Indomethacin Glucuronide; indole-3-acetate; Indole; Inosine; Indinavir; Indanyl Glucuronide M1; Isethionic acid; Isoniazid; Isosorbide 5-Mononitrate; Isosorbide 5-Mononitrate 2-Beta-D-Glucuronide; potassium; Ketoprofen (2-(3-Benzoylphenyl)Propionic Acid); Ketoprofen Glucuronide; D-lactate; L-lactate; Lactulose; Lactose; L-leucine; Losartan-E3174/ losartan-M6; Losartan; Losartan-N1-glucuronide; Losartan-M4 (glucuronide derivative); Losartan-N2-glucuronide / Losartan-M7; L-lysine; L-malate; Maltose; Maltohexaose; maltotriose; D-Mannose; D-Mannose 6-phosphate; mannotriose (beta-1,4); Midazolam; Midazolam Glucuronide; Midazolam-Glucuronide; Melibiose; methanol; D-Methionine; L-methionine; L-methionyl-L-alanine; L-methionine-R-sulfoxide; L-Methionine Sulfoxide; magnesium; Misonidazole; Misonidazole Glucuronide; Mn2+; D-Mannitol; 3-(n-Morpholino)Propanesulfonic Acid; Menaquinone 7; Menaquinone 8; Morphine; Morphine 3-Glucuronide; Morphine 6-Glucuronide; methanesulfonate; Metronidazole; Metronidazole Beta-D-Glucuronide; Sodium; Nicotinate; Nicotinamide; Nitrosochloramphenicol; Ammonium; NMN; Nitrite; Nitrate; Nisoldipine (M5); Nisoldipine (M5) Glucuronide; Norverapamil; Norverapamil Glucuronide; Nitrazepam, Benzalin, Neozepam; O2; octadecanoate (n-C18:0); O-Desmethylepigalantamine; O-Desmethylepigalantamine Glucuronide; O-Desmethylgalantamine; O-Desmethylgalantamine Glucuronide; Etravarine Monohydroxylated (M1, M2, M3); Etravarine Monohydroxylated Glucuronide (M7); P-Hydroxyphenobarbital; Phenobarbital O-Glucuronide; Ornithine; oxalate(2-); phenylacetate; Lead; p-Cresol; L-phenylalanine; Protoheme; p-hydroxyphenylpropionic acid; 3-(3-Hydroxyphenyl)Propionate Glucuronide; Phenacetin Glucuronide; hydrogenphosphate; Pimelate; (R)-Pantothenate; Propionate; Diphosphate; Phenylpropanoate; L-proline; Probenecid; Probenecid Acyl Beta-D-Glucuronide; Prontosil; Prontosil Glucuronide; Propranolol; Propranolol Glucuronide; Paroxetine Mi; Paroxetine Mii; Paroxetine Mii Glucuronide; Paroxetine Mi Glucuronide; Putrescine; pitavastatin; pitavastatin-glucuronide; pravastatin; pravastatin glucuronide; Pyridoxamine; Pyridoxal; Pyridoxine; R406.
Boundary reactions, extracellular space, both ways: Lactam N-Glucuronide Of R406; R529; Glucuronide R529; R788 (Fostamatinib); Regorafenib; regorafenib-N-ß-glucuronide; Repaglinide; Repaglinide Acyl-Beta-D-Glucuronide; D-ribose; Riboflavin; L-Rhamnose; SKF 104557 (N-Despropyl Ropinirole); SKF 104557 Carbamyl Glucuronide; SKF 96990; SKF 96990 Glucuronide; Hydroxy Ropinirole; SKF 89124 Glucuronide; rosuvastatin; rosuvastatin-glucuronide; Salicin; Sb-611855 (Intermediate Of M3); Sb_Y (Intermediate Of M4); D-glucitol; SCH 488128; SCH 57871; SCH 57871 Glucuronide; D-serine; L-serine; Nw 1689 (N-Dealkylated Safinamide); Nw 1689 Acyl Glucuronide; Sulfathiazole; Sulfathiazole Glucuronide; Siroheme; simvastatin-acyl-glucuronide; 2-Sulfamoylacetylphenol; 2-Sulfamoylacetylphenol Glucuronide; simvastatin dihydroxy acid form; SN-38; SN38 glucuronide; sulfate; Spermidine; Sulfinpyrazone; Sulfinpyrazone Glucuronide; Sulfinpyrazone Sulfone; Sulfinpyrazone Sulfone Glucuronide; Sitagliptin; Sitagliptin M3 (Ether Glucuronide Conjugate Of A Hydroxylated Derivative); Sitagliptin M4 (N-Carbomyl Glucuronide Conjugate); Stachyose; Succinate; Sucrose; sulfoacetate; D-Tagaturonate; N-(2-Methyl-3-Chlorophenyl)-Anthranilic Acid; Taurine; taurocholate; taurochenodeoxycholate; Taurodeoxycholic acid; Troglitazone; Troglitazone Glucuronide; 5,6,7,8-Tetrahydrofolate; Thiamin; L-threonine; thiomethyl-sulphoxide-conjugate-acetaminophen; Thymidine; Tolfenamic Acid; Tolfenamic Acid 1A; Tolfenamic Acid 1B; Tolfenamic Acid 1X; Tolfenamic Acid 2; Tolfenamic Acid 2A; Tolfenamic Acid 3; Tolfenamic Acid 4; N-(2-Hydroxymethyl-3-Chlorophenyl)-Anthranilic Acid; N-(2-Hydroxymethyl-3-Chloro-4-Hydroxyphenyl)-Anthranilic Acid; N-(2-Formyl-3-Chlorophenyl) Anthranilic Acid; N-(2-Methyl-3- Chloro-4-Hydroxyphenyl)-Anthranilic Acid; Tolfenamic Acid M4A; N-(2-Methyl-3-Chloro-5-Hydroxyphenyl)-Anthranilic Acid; Tolfenamic Acid M5A; Tolfenamic Acid M5B; N-(2-Carboxy-3-Chlorophenyl)-Anthranilic Acid; N-(2-Methyl-3-Chloro-4-Metoxyphenyl)-Anthranilic Acid; Telmisartan; Telmisartan Glucuronide; trimethylamine; thiomethyl-conjugate-acetaminophen; Trimethylamine N-oxide; Tolcapone; Tolcapone N-Acetyl Amino Metabolite; Tolcapone N-Acetyl Amino Glucuronide; Tolcapone Amine Derivative; Tolcapone Amine Glucuronide; Tolcapone 3-Beta-D-Glucuronide; Tempol 1-O-Glucuronide And 4-O-Glucoside; Tempol 4-O-Glucoside; Tempol 4-O-Glucuronide; Tempol Hydroxylamine; Trehalose; L-tryptophan; thiomethyl-sulphoxide-acetaminophen-glucuronide; thiosulfate(2-); tetradecanoate (n-C14:0); L-tyrosine; uracil; Uridine; L-valine; Xanthine; aldehydo-D-xylose; Zinc.

Genes: EC2854350_RS09200, EC2854350_RS22360, EC2854350_RS14035, WP_001507647.1, EC2854350_RS21765, WP_001508092.1, EC2854350_RS23010, WP_000290822.1, EC2854350_RS00015, EC2854350_RS23675, EC2854350_RS18650, WP_001507933.1, EC2854350_RS07930, EC2854350_RS15000, EC2854350_RS18465, EC2854350_RS02530, EC2854350_RS03660, EC2854350_RS04740, EC2854350_RS21780, EC2854350_RS21775, EC2854350_RS18420, EC2854350_RS07035, EC2854350_RS00670, EC2854350_RS00540, EC2854350_RS16250, EC2854350_RS12275, EC2854350_RS00575, EC2854350_RS00560, EC2854350_RS23250, EC2854350_RS00590, EC2854350_RS17650, EC2854350_RS24025, EC2854350_RS24410, EC2854350_RS16585, EC2854350_RS01705, EC2854350_RS19745, EC2854350_RS21405, EC2854350_RS24400, EC2854350_RS00585, EC2854350_RS00635, EC2854350_RS15565, EC2854350_RS00655, EC2854350_RS12225, EC2854350_RS21400, EC2854350_RS02455, EC2854350_RS19160, EC2854350_RS00630, EC2854350_RS02750, EC2854350_RS00565, EC2854350_RS00640, EC2854350_RS00580, EC2854350_RS16235, EC2854350_RS01720, EC2854350_RS07880, EC2854350_RS06845, EC2854350_RS00620, WP_000004432.1, EC2854350_RS00505, EC2854350_RS00555, EC2854350_RS00665, EC2854350_RS11360, EC2854350_RS11355, EC2854350_RS00615, EC2854350_RS00595, EC2854350_RS00550, EC2854350_RS19260, EC2854350_RS23255, EC2854350_RS18645, EC2854350_RS04270, EC2854350_RS00600, EC2854350_RS00660, EC2854350_RS19265, EC2854350_RS00675, EC2854350_RS02550, EC2854350_RS21785, EC2854350_RS24415, EC2854350_RS00610, EC2854350_RS00605, EC2854350_RS00645, EC2854350_RS00650, EC2854350_RS11375, EC2854350_RS20975, EC2854350_RS19460, EC2854350_RS20980, EC2854350_RS13385, EC2854350_RS23015, EC2854350_RS02755, EC2854350_RS11385, EC2854350_RS10960, EC2854350_RS14945, EC2854350_RS19465, EC2854350_RS24765, EC2854350_RS23245, EC2854350_RS11370, EC2854350_RS00625, EC2854350_RS19965, EC2854350_RS19750, EC2854350_RS04750, WP_000437371.1, EC2854350_RS18655, EC2854350_RS14620, EC2854350_RS23260, EC2854350_RS16240, EC2854350_RS19180, WP_001031057.1, EC2854350_RS23265, WP_000239730.1, EC2854350_RS21790, EC2854350_RS15850, EC2854350_RS18600, EC2854350_RS00545

Subsystem: Exchange/demand reaction